AGORA2 Escherichia coli DEC3D, a genome-scale metabolic model of Escherichia coli DEC3D: subsystems with one or two reactions

Polycyclic aromatic hydrocarbon degradation
- 1-Hydroxy-2-naphthoate + 2 H+ + NADH + O2 -> 1,2-Naphthalenediol + CO2 + H2O + NAD+ in the cytosol. Salicylate hydroxylase (EC 1.14.13.1), encoded by WP_000170147.1.
- H+ + NADH + O2 + Salicylic acid, o-Hydroxybenzoic acid -> Catechol + CO2 + H2O + NAD+ in the cytosol. salicylate,NADH:oxygen oxidoreductase (1-hydroxylating, decarboxylating) (EC 1.14.13.1), encoded by WP_000170147.1.

Zeatin biosynthesis
- ATP + Dimethylallyl diphosphate + H+ <-> Isopentenyladenosine-5-triphosphate + Diphosphate in the cytosol. 2-Isopentenyl-diphosphate:ATP delta2-isopentenyltransferase, encoded by WP_000764731.1 or BC43_RS06545.
- ADP + Dimethylallyl diphosphate + H+ <-> Isopnetenyladenosine-5-diphosphate + Diphosphate in the cytosol. 2-Isopentenyl-diphosphate:ADP delta2-isopentenyltransferase, encoded by BC43_RS06545 or WP_000764731.1.

Toluene degradation
- (Hydroxymethylphenyl)succinyl-CoA + NAD+ <-> Benzoylsuccinyl-CoA + H+ + NADH in the cytosol. (3S)-3-Hydroxyacyl-CoA:NAD+ oxidoreductase, encoded by BC43_RS10520 or BC43_RS00485.
- 4-Methylmuconolactone <-> 3-Methylmuconolactone in the cytosol. 4-Carboxymethyl-4-methylbut-2-en-1,4-olide methylmutase, encoded by WP_001295318.1.

Carbon fixation pathways in prokaryotes
- 3-hydroxypropanoyl-CoA(4-) <-> H2O + acryloyl-CoA(4-) in the cytosol. 3-Hydroxypropionyl-CoA hydro-lyase, encoded by (BC43_RS10520 or BC43_RS00485) or (WP_001069467.1 or BC43_RS13735).

Glycine, serine and threonine metabolism
- 2-Aminobut-2-enoate + H2O <-> 2-Oxobutanoate + Ammonium in the cytosol. 2-Aminobut-2-enoate aminohydrolase (spontaneous), encoded by BC43_RS13300.

Atrazine degradation
- Biuret + H2O <-> Allophanate + Ammonium in the cytosol. biuret amidohydrolase, encoded by WP_000114984.1 or BC43_RS05990.
- Biuret + H2O + H+ <-> CO2 + Ammonium + Urea in the cytosol. Biuret amidohydrolase, encoded by WP_000114984.1 or BC43_RS05990.

Transport, extracellular
- Benzamide [extracellular space] <-> Benzamide [periplasm]. Benzamide diffusion extracellular to periplasm, no gene assigned.

C5-branched dibasic acid metabolism
- (3S)-Citryl-CoA <-> Acetyl-CoA + H+ + Oxaloacetate in the cytosol. (3S)-citryl-CoA oxaloacetate-lyase (acetyl-CoA-forming), encoded by BC43_RS17995 or WP_000478717.1.

Oxidative phosphorylation
- 2 Ferrocytochrome C + Hydrogen peroxide + 2 H+ -> 2 Ferricytochrome c + 2 H2O in the cytosol. Cytochrome c peroxidase (EC 1.11.1.5), encoded by WP_000784815.1.
- H2O + Diphosphate -> H+ + 2 phosphate in the cytosol. Inorganic Diphosphatase (EC 3.6.1.1), encoded by WP_000055075.1 or BC43_RS01710.

Steroid metabolism
- 25(S)-trihydroxycoprostanoyl-CoA + NAD+ <-> 3a,7a-Dihydroxy-5b-24-oxocholestanoyl-CoA + H+ + NADH in the cytosol. 3alpha,7alpha,24-trihydroxy-5beta-cholestanoyl-CoA oxidoreductase (NAD), encoded by BC43_RS00485 or BC43_RS10520.
- 11-deoxycorticosterone <-> 20-Hydroxy-3-oxopregn-4-en-21-al in the cytosol. 11-Deoxycorticosterone ketol-isomerase, encoded by BC43_RS08435 or WP_001033899.1.

Biosynthesis of siderophore group nonribosomal peptides
- H2O + Isochorismate -> 2,3-Dihydro-2,3-dihydroxybenzoate + Pyruvate in the cytosol. isochorismatase (EC 3.3.2.1), encoded by BC43_RS21590 or WP_000891621.1.
- 2,3-Dihydro-2,3-dihydroxybenzoate + NAD+ <-> 2,3-Dihydroxybenzoate + H+ + NADH in the cytosol. 2,3-dihydro-2,3-dihydroxybenzoate dehydrogenase (EC 1.3.1.28), encoded by BC43_RS21585.

Polyketide sugar unit biosynthesis
- CDP-4-dehydro-3-6-dideoxy-D-glucose + H2O + NAD+ <-> CDP-4-dehydro-6-deoxy-D-glucose + H+ + NADH in the cytosol. CDP-4-dehydro-3,6-dideoxy-D-glucose:NAD+ 3-oxydoreductase, encoded by WP_000667043.1 or WP_000643341.1.
- CDP-4-dehydro-3-6-dideoxy-D-glucose + H2O + NADP+ <-> CDP-4-dehydro-6-deoxy-D-glucose + H+ + NADPH in the cytosol. CDP-4-dehydro-3,6-dideoxy-D-glucose:NADP+ 3-oxydoreductase, encoded by WP_000667043.1 or WP_000643341.1.

Nicotine degradation
- 2,3-Dimethylmalate <-> Propionate + Pyruvate in the cytosol. 2,3-Dimethylmalate pyruvate-lyase, encoded by WP_000640002.1.

Diterpenoid biosynthesis
- 2-Oxoglutarate + Gibberellin A9 + O2 <-> CO2 + Gibberellin A4 + Succinate in the cytosol. (Gibberellin-9),2-oxoglutarate:oxygen oxidoreductase (3beta-hydroxylating), encoded by WP_000004024.1.
- 2-Oxoglutarate + Gibberellin 20 + O2 -> CO2 + Gibberellin 1 + Succinate in the cytosol. (Gibberellin-20),2-oxoglutarate:oxygen oxidoreductase (3beta-hydroxylating), encoded by WP_000004024.1.

Heparan sulfate degradation
- H2O + Lactulose -> D-Fructose + D-Galactose in the cytosol. B-galactosidase (Lactulose), encoded by 868146.3.361_12.peg or 868146.3.4007_12.peg.

tRNA Charging
- L-Glutamyl-tRNA(Glu) + H+ + NADPH -> L-Glutamate 1-semialdehyde + NADP+ + tRNA (Glu) in the cytosol. glutamyl-tRNA reductase (EC 1.2.1.70), encoded by WP_001299679.1 or BC43_RS17095.
- ATP + L-glutamate + tRNA (Glu) -> AMP + L-Glutamyl-tRNA(Glu) + Diphosphate in the cytosol. Glutamyl-tRNA synthetase (EC 6.1.1.17), encoded by BC43_RS10260.

Glycosphingolipid metabolism
- gibberellin A1(1-) + H2O -> GA2 + D-Galactose in the cytosol. Beta-Galactosidase (EC 3.2.1.23), encoded by BC43_RS22725 or WP_000177948.1.

Arachidonic acid metabolism
- 5(S)-HPETE(1-) + 2 Reduced glutathione -> 5(S)-HETE + Oxidized glutathione + H2O in the cytosol. Glutathione Peroxidase (EC 1.11.1.9), encoded by WP_001154193.1 or BC43_RS14445.

Bile acid synthesis
- 3a,7a-Dihydroxy-5b-24-oxocholestanoyl-CoA + CoA -> chenodeoxycholoyl coenzyme a + Propanoyl-CoA in the cytosol. Propanoyl Coenzyme A C-Acyltransferase cytosolic, encoded by BC43_RS22735 or WP_001301800.1.
- NAD+ + 5beta-cholestane-3alpha,7alpha,26-triol <-> H+ + NADH + 3alpha,7alpha-dihydroxy-5beta-cholestan-26-al in the cytosol. Alcohol Dehydrogenase Bile Acid Biosynthesis, encoded by BC43_RS04425 or BC43_RS16350 or BC43_RS01545 or BC43_RS22810 or BC43_RS16950.

Histone phosphorylation
- Protein serine <-> [Protein]-D-serine in the cytosol. [Protein]-L-serine epimerase, encoded by BC43_RS02855 or WP_001295508.1.
- ATP + Protein histidine -> ADP + H+ + Protein N-pros-phosphohistidine in the cytosol. ATP:protein-L-histidine N(pi)-phosphotransferase, encoded by BC43_RS06870 or BC43_RS10735 or WP_000095707.1.

Limonene and pinene degradation
- cis-2-Methyl-5-isopropylhexa-2,5-dienal + H2O + NAD+ <-> cis-2-Methyl-5-isopropylhexa-2,5-dienoic acid + 2 H+ + NADH in the cytosol. cis-2-Methyl-5-isopropylhexa-2,5-dienal dehydrogenase, encoded by BC43_RS05380 or WP_000799956.1.
- H2O + NAD+ + trans-2-Methyl-5-isopropylhexa-2,5-dienal <-> 2 H+ + NADH + trans-2-Methyl-5-isopropylhexa-2,5-dienoic acid in the cytosol. trans-2-Methyl-5-isopropylhexa-2,5-dienal dehydrogenase, encoded by WP_000799956.1 or BC43_RS05380.

D-Arginine and D-ornithine metabolism
- Ornithine <-> D-ornithinium(1+) in the cytosol. Ornithine racemase, encoded by BC43_RS00485 or BC43_RS10520.

Cyanoamino acid metabolism
- (Z)-Phenylacetaldehyde oxime <-> Benzyl cyanide + H2O in the cytosol. (Z)-phenylacetaldehyde-oxime hydro-lyase, encoded by BC43_RS17215 or BC43_RS02575.

CoA catabolism
- H2O + pantetheine -> cysteaminium + (R)-Pantothenate in the cytosol. (R)-Pantetheine Amidohydrolase (EC 3.5.1.92), encoded by BC43_RS14295 or WP_000368529.1.
- N-[(R)-pantothenoyl]-L-cysteinate + ATP <-> N-((R)-4-Phosphopantothenoyl)-L-cysteine + ADP + H+ in the cytosol. ATP:Pantothenate 4-Phosphotransferase (EC 2.7.1.33), encoded by BC43_RS06065.

Lipoate metabolism
- ATP + Lipoate <-> lipoyl-AMP(1-) + Diphosphate in the cytosol. RE1944 (EC 2.3.1.65), encoded by BC43_RS01035.

Isoquinoline alkaloid biosynthesis
- 1,2-Dehydroreticulinium + NADPH <-> NADP+ + (R)-Reticuline in the cytosol. (R)-reticuline:NADP+ oxidoreductase, encoded by BC43_RS04850 or WP_001143832.1.
- S-Adenosyl-L-methionine + Phospholipid olefinic fatty acid <-> S-Adenosyl-L-homocysteine + H+ + Phospholipid methylene fatty acid in the cytosol. S-Adenosyl-L-methionine:unsaturated-phospholipid methyltransferase, encoded by BC43_RS00540.

Carbon fixation in photosynthetic organisms
- H2O + Sedoheptulose 1,7-bisphosphate -> phosphate + Sedoheptulose 7-phosphate in the cytosol. Sedoheptulose 1,7-bisphosphate 1-phosphohydrolase, encoded by BC43_RS12210.

Selenoamino acid metabolism
- H2O + Se-Adenosylselenohomocysteine -> Adenosine + Selenohomocysteine in the cytosol. Se-Adenosylselenohomocysteine Hydrolase (EC 3.3.1.1), encoded by WP_000891621.1.
- ATP + H2O + Selenide -> AMP + phosphate + Selenophosphate in the cytosol. Selenophosphate Synthase (EC 2.7.9.3), encoded by BC43_RS14195 or (WP_001302096.1 or WP_000371930.1).